# Cardiolipin Biosynthesis CL(12:0/16:0/18:2(9Z,11Z)/a-21:0) (PW192381)

Organism: Homo sapiens
Category: Metabolic

## Reactions among these elements
1. Dihydroxyacetone phosphate + NADH => Glycerol 3-phosphate + NAD; enzyme: Glycerol-3-phosphate dehydrogenase [NAD(+)], cytoplasmic (GPD1)
2. Lauroyl-CoA + Glycerol 3-phosphate => Coenzyme A + LysoPA(12:0/0:0); enzyme: Glycerol-3-phosphate acyltransferase (GPAM), glycerol-3-phosphate acyltransferase

## Proteins
Glycerol-3-phosphate dehydrogenase [NAD(+)], cytoplasmic (GPD1, P21695); 1-Acyl-sn-glycerol-3-phosphate acyltransferase epsilon (AGPAT5, Q9NUQ2); Phosphatidate cytidylyltransferase 2 (CDS2, O95674); CDP-diacylglycerol--glycerol-3-phosphate 3-phosphatidyltransferase, mitochondrial (PGS1, Q32NB8); Phosphatidylglycerophosphatase and protein-tyrosine phosphatase 1 (PTPMT1, Q8WUK0); Cardiolipin synthase (CRLS1, Q9UJA2); Glycerol-3-phosphate acyltransferase

## Genes in the diagram
GPAM

## Metabolites
CDP-DG(12:0/16:0); CDP-DG(18:2(9Z,11Z)/a-21:0); Coenzyme A; Cytidine monophosphate; Cytidine triphosphate; Dihydroxyacetone phosphate; Glycerol 3-phosphate; Hydrogen Ion; Lauroyl-CoA; LysoPA(12:0/0:0); NAD; NADH; PA(12:0/16:0); PG(16:0/16:0); PGP(12:0/16:0); Phosphate; Pyrophosphate; Water

## Summary
Cardiolipin (CL) is an important component of the inner mitochondrial membrane where it constitutes about 20% of the total lipid composition. It is essential for the optimal function of numerous enzymes that are involved in mitochondrial energy metabolism (Wikipedia). Cardiolipin biosynthesis occurs mainly in the mitochondria, but there also exists an alternative synthesis route for CDP-diacylglycerol that takes place in the endoplasmic reticulum. This second route may supplement this pathway. All membrane-localized enzymes are coloured dark green in the image. First, dihydroxyacetone phosphate (or glycerone phosphate) from glycolysis is used by the cytosolic enzyme glycerol-3-phosphate dehydrogenase [NAD(+)] to synthesize sn-glycerol 3-phosphate. Second, the mitochondrial outer membrane enzyme glycerol-3-phosphate acyltransferase esterifies an acyl-group to the sn-1 position of sn-glycerol 3-phosphate to form 1-acyl-sn-glycerol 3-phosphate (lysophosphatidic acid or LPA). Third, the enzyme 1-acyl-sn-glycerol-3-phosphate acyltransferase converts LPA into phosphatidic acid (PA or 1,2-diacyl-sn-glycerol 3-phosphate) by esterifying an acyl-group to the sn-2 position of the glycerol backbone. PA is then transferred to the inner mitochondrial membrane to continue cardiolipin synthesis. Fourth, magnesium-dependent phosphatidate cytidylyltransferase catalyzes the conversion of PA into CDP-diacylglycerol. Fifth, CDP-diacylglycerol--glycerol-3-phosphate 3-phosphatidyltransferase synthesizes phosphatidylglycerophosphate (PGP). Sixth, phosphatidylglycerophosphatase and protein-tyrosine phosphatase dephosphorylates PGP to form phosphatidylglycerol (PG). Last, cardiolipin synthase catalyzes the synthesis of cardiolipin by transferring a phosphatidyl group from a second CDP-diacylglycerol to PG. It requires a divalent metal cation cofactor.

## References
PMID 16678169, PMID 21173190, PMID 22409430, PMID 16460752